Organism: Mus musculus
Category: Metabolite Pathway / Metabolic

Description
A triglyceride (TG, triacylglycerol, TAG, or triacylglyceride) is an ester derived from glycerol and three fatty acids. Triglycerides are the main constituents of body fat in humans and other animals, as well as vegetable fat. They are also present in the blood to enable the bidirectional transference of adipose fat and blood glucose from the liver, and are a major component of human skin oils. (Wikipedia) De novo biosynthesis of triglycerides is also known as the phosphatidic acid pathway, and it is mainly associated with the liver and adipose tissue. All membrane-localized enzymes are coloured dark green in the image. First, dihydroxyacetone phosphate (or glycerone phosphate) from glycolysis is used by the cytosolic enzyme glycerol-3-phosphate dehydrogenase [NAD(+)] to synthesize sn-glycerol 3-phosphate. Second, the mitochondrial outer membrane enzyme glycerol-3-phosphate acyltransferase esterifies an acyl-group to the sn-1 position of sn-glycerol 3-phosphate to form 1-acyl-sn-glycerol 3-phosphate (lysophosphatidic acid or LPA). The next three steps are localized to the endoplasmic reticulum membrane. The enzyme 1-acyl-sn-glycerol-3-phosphate acyltransferase converts LPA into phosphatidic acid (1,2-diacyl-sn-glycerol 3-phosphate) by esterifying an acyl-group to the sn-2 position of the glycerol backbone. Next, magnesium-dependent phosphatidate phosphatase catalyzes the conversion of phosphatidic acid into diacylglycerol. Last, the enzyme diacylglycerol O-acyltransferase synthesizes triacylglycerol from diacylglycerol and a fatty acyl-CoA.

Reactions among these elements
1. Dihydroxyacetone phosphate + NADH => Glycerol 3-phosphate + NAD; enzyme: Glycerol-3-phosphate dehydrogenase [NAD(+)], cytoplasmic (Gpd1)
2. Pentadecanoyl-CoA + Glycerol 3-phosphate => Coenzyme A + LysoPA(15:0/0:0); enzyme: Glycerol-3-phosphate acyltransferase (Gpam), glycerol-3-phosphate acyltransferase
3. LysoPA(15:0/0:0) + Osbondoyl-CoA => Coenzyme A + PA(15:0/22:5(4Z,7Z,10Z,13Z,16Z)); enzyme: 1-Acyl-sn-glycerol-3-phosphate acyltransferase (Agpat2)
4. PA(15:0/22:5(4Z,7Z,10Z,13Z,16Z)) + Water => DG(15:0/22:5(4Z,7Z,10Z,13Z,16Z)/0:0) + Phosphate; enzyme: Phosphatidate phosphatase (Lpin1)
5. DG(15:0/22:5(4Z,7Z,10Z,13Z,16Z)/0:0) + Palmitoleyl-CoA => TG(15:0/22:5(4Z,7Z,10Z,13Z,16Z)/16:1(9Z)) + Coenzyme A; enzyme: Diacylglycerol O-acyltransferase

Proteins
Glycerol-3-phosphate dehydrogenase [NAD(+)], cytoplasmic (Gpd1, P13707)

Metabolites
Coenzyme A; DG(15:0/22:5(4Z,7Z,10Z,13Z,16Z)/0:0); Dihydroxyacetone phosphate; Glycerol 3-phosphate; Hydrogen Ion; LysoPA(15:0/0:0); NAD; NADH; Osbondoyl-CoA; PA(15:0/22:5(4Z,7Z,10Z,13Z,16Z)); Palmitoleyl-CoA; Pentadecanoyl-CoA; Phosphate; TG(15:0/22:5(4Z,7Z,10Z,13Z,16Z)/16:1(9Z)); Water

References
PMID 3027100, PMID 3755721, PMID 3015943, PMID 1721057, PMID 16682971, PMID 16141072, PMID 9299423, PMID 14656967, PMID 15367102, PMID 11792863, PMID 11138012, PMID 9789033

Pathway: De Novo Triacylglycerol Biosynthesis TG(15:0/22:5(4Z,7Z,10Z,13Z,16Z)/16:1(9Z)) (SMP0132512)